Cardiolipin Biosynthesis CL(16:0/16:0/22:6(4Z,7Z,10Z,13Z,16Z,19Z)/16:0) (SMP0092515, PW093536)

Organism: Rattus norvegicus
Category: Metabolic

Reactions and transport:
1. NADH + Dihydroxyacetone phosphate + Hydrogen Ion => NAD + Glycerol 3-phosphate; catalysed by Glycerol-3-phosphate dehydrogenase [NAD(+)], cytoplasmic (Gpd1l)
2. Palmityl-CoA + Glycerol 3-phosphate => Coenzyme A + LPA(16:0/0:0); catalysed by Glycerol-3-phosphate acyltransferase 2, mitochondrial (Gpat2)
3. Palmityl-CoA + LPA(16:0/0:0) => Coenzyme A + PA(16:0/16:0); catalysed by 1-acylglycerol-3-phosphate O-acyltransferase 1
4. Transport: PA(16:0/16:0) [Mitochondrial Outer Membrane] => PA(16:0/16:0) [Mitochondrial Inner Membrane]
5. Cytidine triphosphate + PA(16:0/16:0) => Pyrophosphate + CDP-DG(16:0/16:0); catalysed by Phosphatidate cytidylyltransferase (Cds2); EC 2.7.7.41
6. Glycerol 3-phosphate + CDP-DG(16:0/16:0) => Cytidine monophosphate + PGP(16:0/16:0); catalysed by CDP-diacylglycerol--glycerol-3-phosphate 3-phosphatidyltransferase (Pgs1); EC 2.7.8.5
7. Water + PGP(16:0/16:0) => PG(16:0/16:0) + Phosphate; catalysed by Phosphatidylglycerophosphatase and protein-tyrosine phosphatase 1 (Ptpmt1)
8. PG(16:0/16:0) + CDP-DG(22:6(4Z,7Z,10Z,13Z,16Z,19Z)/16:0) => Cytidine monophosphate + CL(16:0/16:0/22:6(4Z,7Z,10Z,13Z,16Z,19Z)/16:0); catalysed by Cardiolipin synthase (CMP-forming) (Crls1)

Linked pathways:
Glycolysis via Dihydroxyacetone phosphate

Proteins:
Phosphatidate cytidylyltransferase (Cds2, G3V8W2); Phosphatidylglycerophosphatase and protein-tyrosine phosphatase 1 (Ptpmt1, G3V7B6); CDP-diacylglycerol--glycerol-3-phosphate 3-phosphatidyltransferase (Pgs1, D4A5W8); Cardiolipin synthase (CMP-forming) (Crls1, Q5U2V5); Glycerol-3-phosphate dehydrogenase [NAD(+)] (Gpd1l, D3ZAP9); Glycerol-3-phosphate acyltransferase 2, mitochondrial (Gpat2, D3ZI76); 1-acylglycerol-3-phosphate O-acyltransferase 1

Metabolites:
CDP-DG(16:0/16:0); CDP-DG(22:6(4Z,7Z,10Z,13Z,16Z,19Z)/16:0); CL(16:0/16:0/22:6(4Z,7Z,10Z,13Z,16Z,19Z)/16:0); Coenzyme A; Cytidine monophosphate; Cytidine triphosphate; Dihydroxyacetone phosphate; Glycerol 3-phosphate; Hydrogen Ion; LPA(16:0/0:0); NAD; NADH; PA(16:0/16:0); PG(16:0/16:0); PGP(16:0/16:0); Palmityl-CoA; Phosphate; Pyrophosphate; Water

Summary:
Cardiolipin (CL) is an important component of the inner mitochondrial membrane where it constitutes about 20% of the total lipid composition. It is essential for the optimal function of numerous enzymes that are involved in mitochondrial energy metabolism (Wikipedia). Cardiolipin biosynthesis occurs mainly in the mitochondria, but there also exists an alternative synthesis route for CDP-diacylglycerol that takes place in the endoplasmic reticulum. This second route may supplement this pathway. All membrane-localized enzymes are coloured dark green in the image. First, dihydroxyacetone phosphate (or glycerone phosphate) from glycolysis is used by the cytosolic enzyme glycerol-3-phosphate dehydrogenase [NAD(+)] to synthesize sn-glycerol 3-phosphate. Second, the mitochondrial outer membrane enzyme glycerol-3-phosphate acyltransferase esterifies an acyl-group to the sn-1 position of sn-glycerol 3-phosphate to form 1-acyl-sn-glycerol 3-phosphate (lysophosphatidic acid or LPA). Third, the enzyme 1-acyl-sn-glycerol-3-phosphate acyltransferase converts LPA into phosphatidic acid (PA or 1,2-diacyl-sn-glycerol 3-phosphate) by esterifying an acyl-group to the sn-2 position of the glycerol backbone. PA is then transferred to the inner mitochondrial membrane to continue cardiolipin synthesis. Fourth, magnesium-dependent phosphatidate cytidylyltransferase catalyzes the conversion of PA into CDP-diacylglycerol. Fifth, CDP-diacylglycerol--glycerol-3-phosphate 3-phosphatidyltransferase synthesizes phosphatidylglycerophosphate (PGP). Sixth, phosphatidylglycerophosphatase and protein-tyrosine phosphatase dephosphorylates PGP to form phosphatidylglycerol (PG). Last, cardiolipin synthase catalyzes the synthesis of cardiolipin by transferring a phosphatidyl group from a second CDP-diacylglycerol to PG. It requires a divalent metal cation cofactor.